Path2Models BMID000000142242: Glucosinolate biosynthesis
Organism: Streptococcus pneumoniae serotype 1 (strain INV104)
3 reactions and 2 genes.
The model assigns no subsystems; reactions are grouped by the KEGG pathway of their KEGG reaction, so a group may be only a fragment of its pathway. Arrows are two-way because the pipeline did not curate directions.

- 3-methyl-2-oxobutanoate + L-glutamate <-> L-valine zwitterion + 2-oxoglutarate in the intracellular. L-Valine:2-oxoglutarate aminotransferase (EC 2.6.1.42, 2.6.1.6), encoded by INV104_07070 or INV104_17170.
- 2-oxoglutarate + L-isoleucine zwitterion <-> (S)-3-methyl-2-oxovalerate + L-glutamate in the intracellular. L-Isoleucine:2-oxoglutarate aminotransferase (EC 2.6.1.42, 2.6.1.67), encoded by INV104_07070.
- 4-methyl-2-oxopentanoate + L-glutamate <-> L-leucine zwitterion + 2-oxoglutarate in the intracellular. L-Leucine:2-oxoglutarate aminotransferase (EC 2.6.1.42, 2.6.1.6, 2.6.1.67), encoded by INV104_07070.